904144.3 (emmamglass/Gardnerella_Pangenome): Transport
Organism: Gardnerella greenwoodii 101
44 reactions.
The model file names no subsystems; reactions are grouped by the subsystem or pathway that their identifiers have in BiGG, VMH, KEGG or MetaCyc, so a group may be only a fragment of its pathway.

reaction | equation | compartment | EC | gene rule | PMID
rxn08233_c: Chloride/Proton Antiport | 2 Cl- [extracellular] + H+ [extracellular] <-> H+ [cytosol] + 2 Cl- [cytosol] | several | - | - | -
rxn44825_c: Cotransport of L-histidine and H+ | 2 L-Histidine [extracellular] + 2 H+ [extracellular] <-> 2 H+ [cytosol] + 2 L-Histidine [cytosol] | several | - | - | -
rxn31570_c: Intracellular_FADH2_transport | FADH2 [extracellular] <-> FADH2 [cytosol] | several | - | - | -
rxn10179_c: sodium proton antiporter (H:NA is 1.5) | 2 Na+ [extracellular] + 3 H+ [extracellular] <-> 2 Na+ [cytosol] + 3 H+ [cytosol] | several | - | - | -
rxn13703_c: Fe (III) Reductase (methylmenaquinone 7: 2H per 2 e-) | methymenaquinol 7 [extracellular] + 2 fe3 [extracellular] <-> methylmenaquinone 7 [cytosol] + 2 H+ [cytosol] + 2 Fe2+ [cytosol] | several | - | - | -
rxn13724_c: Manganese oxide reductase | Manganese(IV) oxide [extracellular] + 2 H+ [extracellular] + methymenaquinol 7 [extracellular] <-> Mn2+ [cytosol] + 2 H2O [cytosol] + methylmenaquinone 7 [cytosol] | several | - | - | -
rxn08947_c: manganese transport in via permease (no H+) | Mn2+ [extracellular] <-> Mn2+ [cytosol] | several | - | - | -
rxn13679_c: Co(III) Reductase: S. oneidensis | methymenaquinol 7 [extracellular] + 2 Co3+ [extracellular] <-> 2 H+ [cytosol] + 2 Co2+ [cytosol] + methylmenaquinone 7 [cytosol] | several | - | - | -
rxn08241_c: cobalt (Co+2) transport via diffusion (extracellular to periplasm) | Co2+ [extracellular] <-> Co2+ [cytosol] | several | - | - | -
rxn13752_c: Tetrathionate Reductase | Tetrathionate [extracellular] + methymenaquinol 7 [extracellular] <-> 2 H2S2O3 [cytosol] + methylmenaquinone 7 [cytosol] | several | - | - | -
rxn30534_c: Tetrathionate Reductase | Tetrathionate [extracellular] + Ubiquinol-8 [extracellular] <-> 2 H2S2O3 [cytosol] + Ubiquinone-8 [cytosol] | several | - | - | -
rxn13746_c: Sulfite Reductase (methylmenaquinone) | Sulfite [extracellular] + 3 methymenaquinol 7 [extracellular] <-> 3 H2O [cytosol] + H2S [cytosol] + 3 methylmenaquinone 7 [cytosol] | several | - | - | -
rxn45866_c: ADP:ATP exchange | Phosphate [extracellular] <-> ATP [cytosol] + ADP [cytosol] + Phosphate [cytosol] | several | - | - | -
rxn09032_c: Trans-Rxn0-474.Cp | O2 [extracellular] <-> O2 [cytosol] | several | - | - | -
rxn13121_c: Transport of dethiobiotin, mitochondrial | Dethiobiotin [extracellular] <-> Dethiobiotin [cytosol] | several | - | - | -
rxn05514_c: calcium transport in/out via proton antiporter | Ca2+ [extracellular] + H+ [extracellular] <-> Ca2+ [cytosol] + H+ [cytosol] | several | 2.A.19.-.- | - | -
rxn08921_c: magnesium (Mg+2) transport in/out via proton antiport (periplasm) | 2 H+ [extracellular] + Mg [extracellular] <-> 2 H+ [cytosol] + Mg [cytosol] | several | - | - | -
rxn13096_c: Mitochondrial thiamine pyrophosphate carrier 1 | TPP [extracellular] <-> TPP [cytosol] | several | - | - | -
rxn11317_c: 3Mop Reversible Trasport | 3MOP [extracellular] <-> 3MOP [cytosol] | several | - | - | -
rxn13113_c: Transport of 4-methyl-2-oxopentanoate, mitochondrial | 4MOP [extracellular] <-> 4MOP [cytosol] | several | - | - | -
rxn34247_c: Nadh Transport, Glyoxysome | H+ [extracellular] <-> NADH [cytosol] + H+ [cytosol] | several | - | - | -
rxn09640_c: Squalene-2,3-epoxide endoplamic reticular transport | Squalene 2,3-oxide [extracellular] <-> Squalene 2,3-oxide [cytosol] | several | - | - | -
rxn31585_c: Light_rxn_2 | 3 ADP [cytosol] + 3 Phosphate [extracellular] + 14 H+ [extracellular] <-> 3 H2O [cytosol] + 3 ATP [cytosol] + 11 H+ [cytosol] | several | - | - | -
rxn41398_c: electrogenic potassium:proton antiport | 2 H+ [extracellular] + K+ [extracellular] <-> 2 H+ [cytosol] + K+ [cytosol] | several | - | - | -
rxn30281_c: Dipeptide transport (met-ala) | L-met-L-ala [extracellular] <-> L-met-L-ala [cytosol] | several | - | - | -
rxn46214_c: Cotransport of L-leucine and H+ | 2 H+ [extracellular] + 2 L-Leucine [extracellular] <-> 2 H+ [cytosol] + 2 L-Leucine [cytosol] | several | - | - | -
rxn05241_c: L-Isoleucine Transport In Via Sodium Symport | L-Isoleucine [extracellular] + Na+ [extracellular] <-> L-Isoleucine [cytosol] + Na+ [cytosol] | several | - | - | -
rxn27379_c: sodium independent glutamine/arginine exchange | L-Arginine [extracellular] + L-Glutamine [extracellular] <-> L-Arginine [cytosol] + L-Glutamine [cytosol] | several | - | - | -
rxn09865_c: aspartate-glutamate peroxisomal shuttle | L-Glutamate [extracellular] + L-Aspartate [extracellular] <-> L-Glutamate [cytosol] + L-Aspartate [cytosol] | several | - | - | -
rxn08856_c: L-lysine transport via diffusion (extracellular to periplasm) | L-Lysine [extracellular] <-> L-Lysine [cytosol] | several | - | - | -
rxn42988_c: Cotransport of L-serine and H+ | 2 L-Serine [extracellular] + 2 H+ [extracellular] <-> 2 L-Serine [cytosol] + 2 H+ [cytosol] | several | - | - | -
rxn09339_c: L-tyrosine transport via diffusion (extracellular to periplasm) | L-Tyrosine [extracellular] <-> L-Tyrosine [cytosol] | several | - | - | -
rxn05221_c: Na+/Proline-L Symporter | L-Proline [extracellular] + Na+ [extracellular] <-> L-Proline [cytosol] + Na+ [cytosol] | several | - | - | -
rxn47859_c: Cotransport of L-alanine and H+ | 2 L-Alanine [extracellular] + 2 H+ [extracellular] <-> 2 L-Alanine [cytosol] + 2 H+ [cytosol] | several | - | - | -
rxn47471_c: Cotransport of L-methionine and H+ | 2 L-Methionine [extracellular] + 2 H+ [extracellular] <-> 2 L-Methionine [cytosol] + 2 H+ [cytosol] | several | - | - | -
rxn08617_c: glucose transport via diffusion (extracellular to periplasm) | D-Glucose [extracellular] <-> D-Glucose [cytosol] | several | - | - | -
rxn05222_c: tryptophan uptake | L-Tryptophan [extracellular] <-> L-Tryptophan [cytosol] | several | - | - | -
rxn09260_c: sulfite transport via diffusion (extracellular to periplasm) | Sulfite [extracellular] <-> Sulfite [cytosol] | several | - | - | -
rxn05220_c: Trans-Rxnbwi-115362.Ce.Maizeexp.Asn_Asn | L-Asparagine [extracellular] <-> L-Asparagine [cytosol] | several | - | - | -
rxn05245_c: Trans-Rxnbwi-115362.Ce.Maizeexp.Val_Val | L-Valine [extracellular] <-> L-Valine [cytosol] | several | - | - | -
rxn09306_c: L-threonine  via sodium symport (periplasm) | L-Threonine [extracellular] + Na+ [extracellular] <-> L-Threonine [cytosol] + Na+ [cytosol] | several | - | - | -
rxn47074_c: Cotransport of L-cysteine and H+ | 2 H+ [extracellular] + 2 L-Cysteine [extracellular] <-> 2 H+ [cytosol] + 2 L-Cysteine [cytosol] | several | - | - | -
rxn42058_c: Cotransport of L-glycine and H+ | 2 Glycine [extracellular] + 2 H+ [extracellular] <-> 2 Glycine [cytosol] + 2 H+ [cytosol] | several | - | - | -
rxn40745_c: Cotransport of L-phenylalanine and H+ | 2 L-Phenylalanine [extracellular] + 2 H+ [extracellular] <-> 2 L-Phenylalanine [cytosol] + 2 H+ [cytosol] | several | - | - | -